One subsystem of GCA_029023865.1 (dienerlab/2026_strain_course), a genome-scale metabolic model of an organism or community that the file does not name: 19 reactions and 2 genes.

- CoA + 3-Oxoadipyl-CoA -> Acetyl-CoA + Succinyl-CoA in the cytosol. Succinyl-CoA:acetyl-CoA C-acyltransferase (EC 2.3.1.16, 2.3.1.9), encoded by CP118969_1_609 or CP118969_1_855. KEGG R00829; MetaNetX MNXR94967.
- Acetyl-CoA + Propionyl-CoA <-> CoA + 2-Methylacetoacetyl-CoA in the cytosol. acetyl-CoA:propanoyl-CoA 2-C-acetyltransferase (EC 2.3.1.16, 2.3.1.9), encoded by CP118969_1_609 or CP118969_1_855. KEGG R00927; MetaNetX MNXR95195.
- Acetyl-CoA + Butyryl-CoA <-> CoA + 3-Oxohexanoyl-CoA in the cytosol. butanoyl-CoA:acetyl-CoA C-butanoyltransferase (EC 2.3.1.16, 2.3.1.9), encoded by CP118969_1_609 or CP118969_1_855. KEGG R01177; MetaNetX MNXR95196.
- Acetyl-CoA + Octanoyl-CoA <-> CoA + 3-Oxodecanoyl-CoA in the cytosol. Octanoyl-CoA:acetyl-CoA C-acyltransferase (EC 2.3.1.16, 2.3.1.9), encoded by CP118969_1_609 or CP118969_1_855. KEGG R03778; MetaNetX MNXR95198.
- Acetyl-CoA + Myristoyl-CoA <-> CoA + 3-Oxopalmitoyl-CoA in the cytosol. myristoyl-CoA:acetylCoA C-myristoyltransferase (EC 2.3.1.16, 2.3.1.9), encoded by CP118969_1_609 or CP118969_1_855. KEGG R03991; MetaNetX MNXR95203.
- Acetyl-CoA + Decanoyl-CoA <-> CoA + 3-Oxododecanoyl-CoA in the cytosol. Decanoyl-CoA:acetyl-CoA C-acyltransferase (EC 2.3.1.16, 2.3.1.9), encoded by CP118969_1_609 or CP118969_1_855. KEGG R04742; MetaNetX MNXR95200.
- Acetyl-CoA + Hexanoyl-CoA <-> CoA + 3-Oxooctanoyl-CoA in the cytosol. Hexanoyl-CoA:acetyl-CoA C-acyltransferase (EC 2.3.1.16, 2.3.1.9), encoded by CP118969_1_609 or CP118969_1_855. KEGG R04747; MetaNetX MNXR109092.
- CoA + Benzoyl acetyl-CoA <-> H+ + Acetyl-CoA + Benzoyl-CoA in the cytosol. rxn03796 (EC 2.3.1.16, 2.3.1.9), encoded by CP118969_1_609 or CP118969_1_855. KEGG R05506; MetaNetX MNXR109642.
- Acetyl-CoA + Acyl-CoA <-> CoA + 3-Oxoacyl-CoA in the cytosol. Acyl-CoA:acetyl-CoA C-acyltransferase (EC 2.3.1.16, 2.3.1.9), encoded by CP118969_1_609 or CP118969_1_855. KEGG R00391; MetaNetX MNXR100928.
- Acetyl-CoA + Lauroyl-CoA <-> CoA + 3-Oxotetradecanoyl-CoA in the cytosol. Lauroyl-CoA:acetyl-CoA C-acyltransferase (EC 2.3.1.16, 2.3.1.9), encoded by CP118969_1_609 or CP118969_1_855. KEGG R03858; MetaNetX MNXR95201.
- Acetyl-CoA + OPC6-CoA <-> CoA + 3-Oxo-OPC8-CoA in the cytosol. rxn07681 (EC 2.3.1.16, 2.3.1.9), encoded by CP118969_1_609 or CP118969_1_855. KEGG R07891; MetaNetX MNXR111474.
- Acetyl-CoA + OPC4-CoA <-> CoA + 3-Oxo-OPC6-CoA in the cytosol. rxn07685 (EC 2.3.1.16, 2.3.1.9), encoded by CP118969_1_609 or CP118969_1_855. KEGG R07895; MetaNetX MNXR111478.
- Acetyl-CoA + (+)-7-Isojasmonic acid CoA <-> CoA + 3-Oxo-OPC4-CoA in the cytosol. rxn07689 (EC 2.3.1.16, 2.3.1.9), encoded by CP118969_1_609 or CP118969_1_855. KEGG R07899; MetaNetX MNXR111482.
- Acetyl-CoA + (4Z,7Z,10Z,13Z,16Z,19Z)-Docosahexaenoyl-CoA <-> CoA + (6Z,9Z,12Z,15Z,18Z,21Z)-3-Oxotetracosahexa-6,9,12,15,18,21-enoyl-CoA in the cytosol. rxn07727 (EC 2.3.1.16, 2.3.1.9), encoded by CP118969_1_609 or CP118969_1_855. KEGG R07937; MetaNetX MNXR111520.
- Acetyl-CoA + (4Z,7Z,10Z,13Z,16Z)-Docosapentaenoyl-CoA <-> CoA + (6Z,9Z,12Z,15Z,18Z)-3-Oxotetracosapenta-6,9,12,15,18-enoyl-CoA in the cytosol. rxn07743 (EC 2.3.1.16, 2.3.1.9), encoded by CP118969_1_609 or CP118969_1_855. KEGG R07953; MetaNetX MNXR111536.
- CoA + 7-Methyl-3-oxo-6-octenoyl-CoA <-> Acetyl-CoA + 5-Methylhex-4-enoyl-CoA in the cytosol. 7-methyl-3-oxo-6-octenoyl-CoA:acetyl-CoA C-acyltransferase (EC 2.3.1.16, 2.3.1.9), encoded by CP118969_1_609 or CP118969_1_855. KEGG R08091; MetaNetX MNXR111670.
- CoA + 5-Methyl-3-oxo-4-hexenoyl-CoA <-> H+ + Acetyl-CoA + Dimethylacryloyl-CoA in the cytosol. 3-methylcrotonyl-CoA:acetyl-CoA C-acyltransferase (EC 2.3.1.16, 2.3.1.9), encoded by CP118969_1_609 or CP118969_1_855. KEGG R08095; MetaNetX MNXR111674.
- CoA + 3alpha,7alpha-Dihydroxy-5beta-24-oxocholestanoyl-CoA -> Propionyl-CoA + Chenodeoxyglycocholoyl-CoA in the cytosol. acetyl-CoA C-acyltransferase, putative / 3-ketoacyl-CoA thiolase, putative (EC 2.3.1.16, 2.3.1.9), encoded by CP118969_1_609 or CP118969_1_855.
- CoA + 3-Oxostearoyl-CoA -> H+ + Acetyl-CoA + Palmitoyl-CoA in the cytosol. 3-ketoacyl-CoA thiolase (EC 2.3.1.16, 2.3.1.9), encoded by CP118969_1_609 or CP118969_1_855.

Genes: CP118969_1_609, CP118969_1_855

Subsystem: 4-ethylphenol degradation (anaerobic)